Pentose and glucuronate interconversions in Methylobacterium nodulans ORS 2060
Subsystem of KBase model GCF_000022085.1, a genome-scale metabolic model of Methylobacterium nodulans ORS 2060. It holds 7 reactions and 11 genes.
The model file names no subsystems; reactions are grouped by the subsystem or pathway that their identifiers have in BiGG, VMH, KEGG or MetaCyc, so a group may be only a fragment of its pathway.

1. UTP:alpha-D-glucose-1-phosphate uridylyltransferase, EC 2.7.7.9
   UTP + Glucose-1-phosphate <-> PPi + UDP-glucose  (cytosol)
   Genes: MNOD_RS05680

2. D-Xylonate hydro-lyase, EC 4.2.1.82
   D-Xylonate -> H2O + 2-Dehydro-3-deoxy-D-xylonate  (cytosol)
   Genes: MNOD_RS08060

3. 2,5-dioxopentanoate:NADP+ 5-oxidoreductase, EC 1.2.1.26, 1.2.1.3
   H2O + NADP + 2,5-Dioxopentanoate -> NADPH + 2-Oxoglutarate + 2 H+  (cytosol)
   Genes: (MNOD_RS18755 and MNOD_RS23685 and MNOD_RS19045) or (MNOD_RS18680 and MNOD_RS03630)

4. D-altronate hydro-lyase (2-dehydro-3-deoxy-D-gluconate-forming), EC 4.2.1.7
   D-Altronate -> H2O + 2-keto-3-deoxygluconate  (cytosol)
   Genes: MNOD_RS31065

5. D-Mannonate:NAD+ 5-oxidoreductase, EC 1.1.1.57
   NAD + D-Mannonate <-> NADH + H+ + D-Fructuronate  (cytosol)
   Genes: MNOD_RS04705

6. L-Arabitol:NADP+ 1-oxidoreductase, EC 1.1.1.21
   NADP + L-Lyxitol <-> NADPH + H+ + L-Arabinose  (cytosol)
   Genes: MNOD_RS04665

7. D-mannonate hydro-lyase, EC 4.2.1.8
   D-Mannonate -> H2O + 2-keto-3-deoxygluconate  (cytosol)
   Genes: MNOD_RS04710

Genes: MNOD_RS05680, MNOD_RS08060, MNOD_RS18755, MNOD_RS23685, MNOD_RS19045, MNOD_RS18680, MNOD_RS03630, MNOD_RS31065, MNOD_RS04705, MNOD_RS04665, MNOD_RS04710